D-Alanine metabolism in Corynebacterium diphtheriae (strain 31A)
Subsystem of Path2Models BMID000000141364, a genome-scale metabolic model of Corynebacterium diphtheriae (strain 31A). It holds 2 reactions and 4 genes.
The model assigns no subsystems; reactions are grouped by the KEGG pathway of their KEGG reaction, so a group may be only a fragment of its pathway. Arrows are two-way because the pipeline did not curate directions.

1. D-alanine:D-alanine ligase (ADP-forming), EC 6.3.2.4
   H(+) + D-alanyl-D-alanine + ADP + phosphate ⇌ 2 D-alanine zwitterion + ATP  (intracellular)
   Genes: CD31A_1143 or MetaCyc_GH9X_1168_MONOMER

2. alanine racemase, EC 5.1.1.1
   D-alanine zwitterion ⇌ L-alanine zwitterion  (intracellular)
   Genes: CD31A_0568 or MetaCyc_GH9X_586_MONOMER

Genes: CD31A_1143, MetaCyc_GH9X_1168_MONOMER, CD31A_0568, MetaCyc_GH9X_586_MONOMER